Pentose phosphate pathway in Levilactobacillus brevis
Subsystem of Lactobacillus brevis strain TMW 1.2108 (Tjmoutinho/Lactobacillus), a genome-scale metabolic model of Levilactobacillus brevis. It holds 16 reactions and 26 genes.
The model file names no subsystems; reactions are grouped by the subsystem or pathway that their identifiers have in BiGG, VMH, KEGG or MetaCyc, so a group may be only a fragment of its pathway.

reaction | equation | compartment | EC | gene rule | PMID
ATP:D-ribose 5-phosphotransferase | ATP + D-Ribose ⇌ ADP + H+ + ribose-5-phosphate | cytosol | 2.7.1.15 | 1580__SBML_DOTwSBML_DOT__peg_._1573 or 1580__SBML_DOTwSBML_DOT__peg_._2506 | -
ATP:D-ribose-5-phosphate diphosphotransferase | ATP + ribose-5-phosphate ⇌ AMP + H+ + PRPP | cytosol | 2.7.6.1 | 1580__SBML_DOTwSBML_DOT__peg_._1582 or 1580__SBML_DOTwSBML_DOT__peg_._566 | -
Sedoheptulose-7-phosphate:D-glyceraldehyde-3-phosphate glycolaldehyde transferase | Glyceraldehyde3-phosphate + Sedoheptulose7-phosphate ⇌ ribose-5-phosphate + D-Xylulose5-phosphate | cytosol | 2.2.1.1 | 1580__SBML_DOTwSBML_DOT__peg_._1571 or 1580__SBML_DOTwSBML_DOT__peg_._1572 or 1580__SBML_DOTwSBML_DOT__peg_._1650 | -
D-Ribose 1,5-phosphomutase | Ribose 1-phosphate ⇌ ribose-5-phosphate | cytosol | 5.4.2.2, 5.4.2.7 | (1580__SBML_DOTwSBML_DOT__peg_._1797 or 1580__SBML_DOTwSBML_DOT__peg_._2323) or (1580__SBML_DOTwSBML_DOT__peg_._1737 or 1580__SBML_DOTwSBML_DOT__peg_._2148 or 1580__SBML_DOTwSBML_DOT__peg_._2673) | -
D-Ribulose-5-phosphate 3-epimerase | D-Ribulose5-phosphate ⇌ D-Xylulose5-phosphate | cytosol | 5.1.3.1 | 1580__SBML_DOTwSBML_DOT__peg_._1177 | -
D-Xylulose 5-phosphate D-glyceraldehyde-3-phosphate-lyase (adding phosphate; acetyl-phosphate-forming) | Phosphate + D-Xylulose5-phosphate → H2O + Glyceraldehyde3-phosphate + Acetylphosphate | cytosol | 4.1.2.22, 4.1.2.9 | 1580__SBML_DOTwSBML_DOT__peg_._571 | -
2-dehydro-3-deoxy-D-gluconate-6-phosphate D-glyceraldehyde-3-phosphate-lyase | 2-Keto-3-deoxy-6-phosphogluconate ⇌ Pyruvate + Glyceraldehyde3-phosphate | cytosol | 4.1.2.-, 4.1.2.14 | (1580__SBML_DOTwSBML_DOT__peg_._193 or 1580__SBML_DOTwSBML_DOT__peg_._400) and (1580__SBML_DOTwSBML_DOT__peg_._193 or 1580__SBML_DOTwSBML_DOT__peg_._400) | -
sedoheptulose-7-phosphate:D-glyceraldehyde-3-phosphate glyceronetransferase | Glyceraldehyde3-phosphate + Sedoheptulose7-phosphate ⇌ D-fructose-6-phosphate + D-Erythrose4-phosphate | cytosol | 2.2.1.2 | 1580__SBML_DOTwSBML_DOT__peg_._1424 | -
2-deoxy-D-ribose-5-phosphate acetaldehyde-lyase (D-glyceraldehyde-3-phosphate-forming) | deoxyribose-5-phosphate ⇌ Acetaldehyde + Glyceraldehyde3-phosphate | cytosol | 4.1.2.4 | 1580__SBML_DOTwSBML_DOT__peg_._1798 | -
ATP:2-dehydro-3-deoxy-D-gluconate 6-phosphotransferase | ATP + 2-keto-3-deoxygluconate ⇌ ADP + H+ + 2-Keto-3-deoxy-6-phosphogluconate | cytosol | 2.7.1.178, 2.7.1.45 | 1580__SBML_DOTwSBML_DOT__peg_._2158 or 1580__SBML_DOTwSBML_DOT__peg_._2347 | -
2-Deoxy-D-ribose 1-phosphate 1,5-phosphomutase | deoxyribose-1-phosphate ⇌ deoxyribose-5-phosphate | cytosol | 5.4.2.7 | 1580__SBML_DOTwSBML_DOT__peg_._1797 or 1580__SBML_DOTwSBML_DOT__peg_._2323 | -
Deoxyribokinase | ADP + H+ + deoxyribose-5-phosphate ⇌ ATP + Thyminose | cytosol | 2.7.1.15 | 1580__SBML_DOTwSBML_DOT__peg_._1573 or 1580__SBML_DOTwSBML_DOT__peg_._2506 | -
ATP:D-Gluconate 6-phosphotransferase | ATP + GLCN ⇌ ADP + H+ + 6-Phospho-D-gluconate | cytosol | 2.7.1.12 | (1580__SBML_DOTwSBML_DOT__peg_._1788 or 1580__SBML_DOTwSBML_DOT__peg_._204) or (1580__SBML_DOTwSBML_DOT__peg_._1788 or 1580__SBML_DOTwSBML_DOT__peg_._204) | -
6-Phospho-D-gluconate:NADP+ 2-oxidoreductase (decarboxylating) | NADP + 6-Phospho-D-gluconate → NADPH + CO2 + D-Ribulose5-phosphate | cytosol | 1.1.1.351, 1.1.1.44 | 1580__SBML_DOTwSBML_DOT__peg_._129 or 1580__SBML_DOTwSBML_DOT__peg_._205 | -
beta-D-Glucose-6-phosphate:NADP+ 1-oxoreductase | NADP + beta-D-Glucose 6-phosphate ⇌ NADPH + H+ + 6-phospho-D-glucono-1-5-lactone | cytosol | 1.1.1.49 | 1580__SBML_DOTwSBML_DOT__peg_._134 | -
6-Phospho-D-glucono-1,5-lactone lactonohydrolase | H2O + 6-phospho-D-glucono-1-5-lactone → H+ + 6-Phospho-D-gluconate | cytosol | 3.1.1.31 | 1580__SBML_DOTwSBML_DOT__peg_._2097 | -